AGORA2 Enterococcus faecium E2071: Nucleotide salvage pathway
Organism: Enterococcus faecium E2071
4 reactions and 4 genes.

1. Adenine Phosphoribosyltransferase, EC 2.4.2.7, 2.4.2.8
   Adenine + 5-Phospho-alpha-D-ribose 1-diphosphate -> AMP + Diphosphate  (cytosol)
   Genes: OKC_RS11835

2. Guanine Phosphoribosyltransferase, EC 2.4.2.22, 2.4.2.7, 2.4.2.8
   Guanine + 5-Phospho-alpha-D-ribose 1-diphosphate -> GMP + Diphosphate  (cytosol)
   Genes: OKC_RS17705

3. Hypoxanthine Phosphoribosyltransferase (Hypoxanthine), EC 2.4.2.8
   Hypoxanthine + 5-Phospho-alpha-D-ribose 1-diphosphate -> IMP + Diphosphate  (cytosol)
   Genes: OKC_RS17705

4. uracil phosphoribosyltransferase, EC 2.4.2.9
   5-Phospho-alpha-D-ribose 1-diphosphate + uracil -> Diphosphate + UMP  (cytosol)
   Genes: OKC_RS12040 and (OKC_RS16635 or OKC_RS12040)